Glucosinolate biosynthesis in Lacinutrix sp. (strain 5H-3-7-4)
Subsystem of Path2Models BMID000000141958, a genome-scale metabolic model of Lacinutrix sp. (strain 5H-3-7-4). It holds 3 reactions and 6 genes.
The model assigns no subsystems; reactions are grouped by the KEGG pathway of their KEGG reaction, so a group may be only a fragment of its pathway. Arrows are two-way because the pipeline did not curate directions.

1. L-Valine:2-oxoglutarate aminotransferase (MNXR32586_i), EC 2.6.1.42, 2.6.1.6
   3-methyl-2-oxobutanoate + L-glutamate ⇌ L-valine zwitterion + 2-oxoglutarate  (intracellular)
   Genes: Lacal_0261 or Lacal_1629 or Lacal_2147 or Lacal_1929 or MetaCyc_GHSZ_268_MONOMER or MetaCyc_GHSZ_1652_MONOMER
   KEGG R01214

2. L-Isoleucine:2-oxoglutarate aminotransferase (MNXR31743_i), EC 2.6.1.42, 2.6.1.67
   2-oxoglutarate + L-isoleucine zwitterion ⇌ (S)-3-methyl-2-oxovalerate + L-glutamate  (intracellular)
   Genes: Lacal_0261 or Lacal_1629 or Lacal_2147 or Lacal_1929 or MetaCyc_GHSZ_268_MONOMER or MetaCyc_GHSZ_1652_MONOMER
   KEGG R02199

3. L-Leucine:2-oxoglutarate aminotransferase (MNXR31792_i), EC 2.6.1.42, 2.6.1.6, 2.6.1.67
   4-methyl-2-oxopentanoate + L-glutamate ⇌ L-leucine zwitterion + 2-oxoglutarate  (intracellular)
   Genes: Lacal_0261 or Lacal_1629 or Lacal_2147 or Lacal_1929 or MetaCyc_GHSZ_268_MONOMER or MetaCyc_GHSZ_1652_MONOMER
   KEGG R01090

Genes: Lacal_0261, Lacal_1629, Lacal_2147, Lacal_1929, MetaCyc_GHSZ_268_MONOMER, MetaCyc_GHSZ_1652_MONOMER